Exchange and demand reactions in Komagataella phaffii GS115 (part 3 of 4)
Subsystem of pcSecPichia_NG (edkerk/pcSecYeastSpecies), a genome-scale metabolic model of Komagataella phaffii GS115. It holds 4389 reactions.

Boundary reactions, cytoplasm, leaves the system: PFK26_no_3_fwd_complex; PFK26_no_4_fwd_complex; PGCD_no_1_fwd_complex; PGI_no_1_fwd_complex; PGI_no_1_rvs_complex; PGK_no_1_fwd_complex; PGK_no_1_rvs_complex; PGL_no_1_fwd_complex; PGL_no_2_fwd_complex; PGM_no_1_fwd_complex; PGM_no_1_rvs_complex; PGM_no_2_fwd_complex; PGM_no_2_rvs_complex; PGM_no_3_fwd_complex; PGM_no_3_rvs_complex; PGM_no_4_fwd_complex; PGM_no_4_rvs_complex; PGMT_no_1_fwd_complex; PGMT_no_1_rvs_complex; PGMT_no_2_fwd_complex; PGMT_no_2_rvs_complex; PHCDm_no_1_fwd_complex; PHETA1_no_1_fwd_complex; PHETA1_no_1_rvs_complex; PHETA1_no_2_fwd_complex; PHETA1_no_2_rvs_complex; PHETRS_no_1_fwd_complex; PHETRSm_no_1_fwd_complex; PI45BPP_PP_no_1_fwd_complex; PI45BP5P_no_1_fwd_complex; PI45BP5P_no_2_fwd_complex; PI45BP5P_no_3_fwd_complex; PIN3K_PP_no_1_fwd_complex; PIN3K_PP_no_2_fwd_complex; PINOS_PP_no_1_fwd_complex; PIt2r_no_1_fwd_complex; PIt2r_no_1_rvs_complex; PIt2r_no_2_fwd_complex; PIt2r_no_2_rvs_complex; PIt2r_no_3_fwd_complex; PIt2r_no_3_rvs_complex; PMANM_no_1_fwd_complex; PMANM_no_1_rvs_complex; PMDPHT_no_1_fwd_complex; PMEVK_no_1_fwd_complex; PMPK_no_1_fwd_complex; PMPK_no_2_fwd_complex; PNTK_no_1_fwd_complex; PPA_no_1_fwd_complex; PPA_no_2_fwd_complex; PPA_no_3_fwd_complex; PPAm_no_1_fwd_complex; PPBNGS_no_1_fwd_complex; PPCDC_no_1_fwd_complex; PPCDC_no_2_fwd_complex; PPCK_no_1_fwd_complex; PPM_no_1_fwd_complex; PPM_no_1_rvs_complex; PPND2_no_1_fwd_complex; PPNDH_no_1_fwd_complex; PPPGOm_no_1_fwd_complex; PRAGSr_no_1_fwd_complex; PRAGSr_no_1_rvs_complex; PRAIi_no_1_fwd_complex; PRAIS_no_1_fwd_complex; PRAIS_no_2_fwd_complex; PRAMPC_no_1_fwd_complex; PRASCS_no_1_fwd_complex; PRASCS_no_1_rvs_complex; PRATPP_no_1_fwd_complex; PRFGS_no_1_fwd_complex; PRMICIi_no_1_fwd_complex; PRO1xm_no_1_fwd_complex; PROTRS_no_1_fwd_complex; PROTRS_no_2_fwd_complex; PRPPS_no_1_fwd_complex; PRPPS_no_1_rvs_complex; PRPPS_no_2_fwd_complex; PRPPS_no_2_rvs_complex; PRPPS_no_3_fwd_complex; PRPPS_no_3_rvs_complex; PRPPS_no_4_fwd_complex; PRPPS_no_4_rvs_complex; PSCVTi_no_1_fwd_complex; PSERT_no_1_fwd_complex; PSP_L_no_1_fwd_complex; PSPHS_no_1_fwd_complex; PTPATi_no_1_fwd_complex; PUNP1_no_1_fwd_complex; PUNP1_no_1_rvs_complex; PUNP2_no_1_fwd_complex; PUNP2_no_1_rvs_complex; PUNP3_no_1_fwd_complex; PUNP3_no_1_rvs_complex; PUNP4_no_1_fwd_complex; PUNP4_no_1_rvs_complex; PUNP5_no_1_fwd_complex; PUNP5_no_1_rvs_complex; PUNP6_no_1_fwd_complex; PUNP6_no_1_rvs_complex; PYK_no_1_fwd_complex; PYRDC_no_1_fwd_complex; PYRDC_no_2_fwd_complex; RBFK_no_1_fwd_complex; RBFSa_no_1_fwd_complex; RBFSa_no_2_fwd_complex; RBFSb_no_1_fwd_complex; RBK_no_1_fwd_complex; RNDR1_no_1_fwd_complex; RNDR1_no_2_fwd_complex; RNDR1_no_3_fwd_complex; RNDR2_no_1_fwd_complex; RNDR2_no_2_fwd_complex; RNDR2_no_3_fwd_complex; RNDR3_no_1_fwd_complex; RNDR3_no_2_fwd_complex; RNDR4_no_1_fwd_complex; RNDR4_no_2_fwd_complex; RPE_no_1_fwd_complex; RPE_no_1_rvs_complex; RPE_no_2_fwd_complex; RPE_no_2_rvs_complex; RPI_no_1_fwd_complex; RPI_no_1_rvs_complex; RPI_no_2_fwd_complex; RPI_no_2_rvs_complex; SACCD1_no_1_fwd_complex; SACCD1_no_1_rvs_complex; SACCD2_no_1_fwd_complex; SACCD2_no_1_rvs_complex; SADT_no_1_fwd_complex; SAM24MT_no_1_fwd_complex; SBPP1er_no_1_fwd_complex; SERD_L_no_1_fwd_complex; SERD_L_no_2_fwd_complex; SERPT_no_1_fwd_complex; SERTRS_no_1_fwd_complex; SERTRS_no_2_fwd_complex; SFGTH_no_1_fwd_complex; SFGTH_no_1_rvs_complex; SHCHF_no_1_fwd_complex; SHK3D_no_1_fwd_complex; SHKK_no_1_fwd_complex; SLCBK1_no_1_fwd_complex; SLCBK2_no_1_fwd_complex; SO4ti_no_1_fwd_complex; SO4ti_no_2_fwd_complex; SPMS_no_1_fwd_complex; SPMS_no_2_fwd_complex; SPRMS_no_1_fwd_complex.

Boundary reactions, cytoplasm, leaves the system: SPRMS_no_2_fwd_complex; SQLErx_no_1_fwd_complex; SQLErx_no_2_fwd_complex; SQLErx_no_3_fwd_complex; SQLErx_no_4_fwd_complex; SQLEr_no_1_fwd_complex; SQLEr_no_2_fwd_complex; SQLS_no_1_fwd_complex; SSALy_no_1_fwd_complex; SUCCtm_no_1_fwd_complex; SUCD1m_no_1_fwd_complex; SUCD1m_no_1_rvs_complex; SUCD3_u6m_no_1_fwd_complex; SUCFUMtm_no_1_fwd_complex; SUCFUMtm_no_2_fwd_complex; SUCFUMtm_no_3_fwd_complex; SUCOASm_no_1_fwd_complex; SUCOASm_no_1_rvs_complex; SULR_no_1_fwd_complex; SULR_no_1_rvs_complex; SULR_no_2_fwd_complex; SULR_no_2_rvs_complex; TALA_no_1_fwd_complex; TALA_no_1_rvs_complex; TALA_no_2_fwd_complex; TALA_no_2_rvs_complex; TAUDO_no_1_fwd_complex; TAUDO_no_2_fwd_complex; TAUDO_no_3_fwd_complex; THFATm_no_1_fwd_complex; THFATm_no_2_fwd_complex; THFATm_no_3_fwd_complex; THFATm_no_4_fwd_complex; THFGLUS_no_1_fwd_complex; THFGLUS_no_1_rvs_complex; THFGLUS_no_2_fwd_complex; THFGLUS_no_2_rvs_complex; THRAi_no_1_fwd_complex; THRD_L_no_1_fwd_complex; THRD_L_no_2_fwd_complex; THRS_no_1_fwd_complex; THRTRS_no_1_fwd_complex; THRTRSm_no_1_fwd_complex; TKT1_no_1_fwd_complex; TKT1_no_1_rvs_complex; TKT1_no_2_fwd_complex; TKT1_no_2_rvs_complex; TKT1_no_3_fwd_complex; TKT1_no_3_rvs_complex; TKT2_no_1_fwd_complex; TKT2_no_1_rvs_complex; TKT2_no_2_fwd_complex; TKT2_no_2_rvs_complex; TKT2_no_3_fwd_complex; TKT2_no_3_rvs_complex; TMDPK_no_1_fwd_complex; TMDS_no_1_fwd_complex; TMPPP_no_1_fwd_complex; TMPPP_no_2_fwd_complex; TPI_no_1_fwd_complex; TPI_no_1_rvs_complex; TRDR_no_1_fwd_complex; TRDR_no_2_fwd_complex; TRE6PP_no_1_fwd_complex; TRE6PS_no_1_fwd_complex; TREH_no_1_fwd_complex; TRIGS_PP_no_1_fwd_complex; TRIGS_PP_no_2_fwd_complex; TRIGS_PP_no_3_fwd_complex; TRPO2_no_1_fwd_complex; TRPS1_no_1_fwd_complex; TRPS1_no_2_fwd_complex; TRPTRS_no_1_fwd_complex; TRPTRSm_no_1_fwd_complex; TYRTAi_no_1_fwd_complex; TYRTAi_no_2_fwd_complex; TYRTAi_no_3_fwd_complex; TYRTRS_no_1_fwd_complex; TYRTRSm_no_1_fwd_complex; UDPACGLP_no_1_fwd_complex; UDPACGLP_no_1_rvs_complex; UGLYCHr_no_1_fwd_complex; UGLYCHr_no_1_rvs_complex; UMPK_no_1_fwd_complex; UMPK_no_1_rvs_complex; UNK3_no_1_fwd_complex; UNK3_no_2_fwd_complex; UPP3MT_no_1_fwd_complex; UPP3S_no_1_fwd_complex; UPPDC1_no_1_fwd_complex; UPPRT_no_1_fwd_complex; UREASE_no_1_fwd_complex; UREASE_no_1_rvs_complex; URIDK2r_no_1_fwd_complex; URIDK2r_no_1_rvs_complex; URIDK2r_no_2_fwd_complex; URIDK2r_no_2_rvs_complex; URIK1_no_1_fwd_complex; URIK2_no_1_fwd_complex; VALTA_no_1_fwd_complex; VALTA_no_1_rvs_complex; VALTRS_no_1_fwd_complex; VALTRSm_no_1_fwd_complex; XYLK_no_1_fwd_complex; CCP2m_no_1_fwd_complex; CCP2m_no_2_fwd_complex; CCP2m_no_3_fwd_complex; CYOOm_no_1_fwd_complex; L_LACD2cm_no_1_fwd_complex; L_LACD2cm_no_2_fwd_complex; D_LACDcm_no_1_fwd_complex; D_LACDcm_no_2_fwd_complex; D_LACDcm_no_3_fwd_complex; D_LACDcm_no_4_fwd_complex; D_LACDcm_no_5_fwd_complex; AGTi_no_1_fwd_complex; MCITL2m_no_1_fwd_complex; AOD_no_1_fwd_complex; AOD_no_2_fwd_complex; UTPH1_no_1_fwd_complex; UTPH1_no_2_fwd_complex; ACCOACrm_no_1_fwd_complex; ACCOACrm_no_1_rvs_complex; ALCD2irm_no_1_fwd_complex; GAT1_PP_no_1_fwd_complex; GAT1_PP_no_2_fwd_complex; ALDD22x_no_1_fwd_complex; MCITSm_no_1_fwd_complex; PLD_PP_no_1_fwd_complex; LPCAT_PP_no_1_fwd_complex; PMETM_PP_no_1_fwd_complex; PMETM_PP_no_2_fwd_complex; TAGL_PP_no_1_fwd_complex; TAGL_PP_no_2_fwd_complex; TAGL_PP_no_3_fwd_complex; TAGL_PP_no_4_fwd_complex; TAGL_PP_no_5_fwd_complex; TAGL_PP_no_6_fwd_complex; PPYRDC_no_1_fwd_complex; PPYRDC_no_2_fwd_complex; PPYRDC_no_3_fwd_complex; DAS_no_1_fwd_complex; DAS_no_2_fwd_complex; EPISTAT_PP_no_1_fwd_complex; ERGSTAT_PP_no_1_fwd_complex; FECOSTAT_PP_no_1_fwd_complex; LANOSTAT_PP_no_1_fwd_complex; ZYMSTAT_PP_no_1_fwd_complex; ZYMSTESTH_PP_no_1_fwd_complex; ZYMSTESTH_PP_no_2_fwd_complex.

Boundary reactions, cytoplasm, leaves the system: DASYN_PP_no_1_fwd_complex; DASYN_PP_no_1_rvs_complex; PSERS_PP_no_1_fwd_complex; PSERDg_PP_no_1_fwd_complex; PSERDm_PP_no_1_fwd_complex; ERGSTGLCT_no_1_fwd_complex; EPISTESTH_PP_no_1_fwd_complex; EPISTESTH_PP_no_2_fwd_complex; ERGSTESTH_PP_no_1_fwd_complex; ERGSTESTH_PP_no_2_fwd_complex; FECOSTESTH_PP_no_1_fwd_complex; FECOSTESTH_PP_no_2_fwd_complex; LANOSTESTH_PP_no_1_fwd_complex; LANOSTESTH_PP_no_2_fwd_complex; 2HMHMBQMTm_no_1_fwd_complex; LALDO3_no_1_fwd_complex; LALDO3_no_2_fwd_complex; ADHAPR_PP_no_1_fwd_complex; CYSTGS_no_1_fwd_complex; PIN4K_PP_no_1_fwd_complex; PIN4K_PP_no_2_fwd_complex; MFAPS_PP_no_1_fwd_complex; MFAPS_PP_no_2_fwd_complex; PI4P5K_PP_no_1_fwd_complex; 3MOPDC_no_1_fwd_complex; SHCHD_no_1_fwd_complex; 3DH5HPBMTm_no_1_fwd_complex; 2HPMBQMTm_no_1_fwd_complex; 2HPMBQMTm_no_2_fwd_complex; 2HPMBQMTm_no_3_fwd_complex; 2HPMMBQMOm_no_1_fwd_complex; 2HPMMBQMOm_no_2_fwd_complex; HBZOPT6m_no_1_fwd_complex; 3OPHB5Hm_no_1_fwd_complex; POLYAO3_no_1_fwd_complex; ACtr_no_1_fwd_complex; ACtr_no_1_rvs_complex; PYRt_no_1_fwd_complex; ASPGLU2m_no_1_fwd_complex; ASPGLU2m_no_2_fwd_complex; GTPt2m_no_1_fwd_complex; ALAtmi_no_1_fwd_complex; COAtim_no_1_fwd_complex; UTPtm_no_1_fwd_complex; ILEtmi_no_1_fwd_complex; HISt6_no_1_fwd_complex; HISt6_no_2_fwd_complex; HISt6_no_3_fwd_complex; ILEt7_no_1_fwd_complex; ILEt7_no_2_fwd_complex; ILEt7_no_3_fwd_complex; LCYSTintv_no_1_fwd_complex; LCYSTintv_no_2_fwd_complex; LEUt7_no_1_fwd_complex; LEUt7_no_2_fwd_complex; LYSt6_no_1_fwd_complex; LYSt6_no_2_fwd_complex; LYSt6_no_3_fwd_complex; TYRt6_no_1_fwd_complex; TYRt6_no_2_fwd_complex; TYRt6_no_3_fwd_complex; TYRt7_no_1_fwd_complex; TYRt7_no_2_fwd_complex; ARGt6_no_1_fwd_complex; ASNt7_no_1_fwd_complex; ASNt7_no_2_fwd_complex; ASNt7_no_3_fwd_complex; ASPt7_no_1_fwd_complex; GLNt7_no_1_fwd_complex; GLNt7_no_2_fwd_complex; GLNt7_no_3_fwd_complex; GLNt7_no_4_fwd_complex; GTHRDabcv_no_1_fwd_complex; PIt5m_no_1_fwd_complex; PIt5m_no_1_rvs_complex; NADPH2_u6cm_no_1_fwd_complex; DABTDHR_no_1_fwd_complex; FAS1_4_no_1_fwd_complex; FAS1_6_no_1_fwd_complex; FAS1_8_no_1_fwd_complex; FAS1_10_no_1_fwd_complex; FAS1_12_no_1_fwd_complex; FAS1_14_no_1_fwd_complex; FAS1_16_no_1_fwd_complex; FAS1_18_no_1_fwd_complex; FAS2_4_no_1_fwd_complex; FAS2_6_no_1_fwd_complex; FAS2_8_no_1_fwd_complex; FAS2_10_no_1_fwd_complex; FAS2_12_no_1_fwd_complex; FAS2_14_no_1_fwd_complex; FAS2_16_no_1_fwd_complex; FAS2_18_no_1_fwd_complex; FAS3_4_no_1_fwd_complex; FAS3_6_no_1_fwd_complex; FAS3_8_no_1_fwd_complex; FAS3_10_no_1_fwd_complex; FAS3_12_no_1_fwd_complex; FAS3_14_no_1_fwd_complex; FAS3_16_no_1_fwd_complex; FAS3_18_no_1_fwd_complex; FAS4_4_no_1_fwd_complex; FAS4_6_no_1_fwd_complex; FAS4_8_no_1_fwd_complex; FAS4_10_no_1_fwd_complex; FAS4_12_no_1_fwd_complex; FAS4_14_no_1_fwd_complex; FAS4_16_no_1_fwd_complex; FAS4_18_no_1_fwd_complex; FAS5_12_no_1_fwd_complex; FAS5_14_no_1_fwd_complex; FAS5_16_no_1_fwd_complex; FAS5_18_no_1_fwd_complex; FAE1_14_no_1_fwd_complex; FAE1_16_no_1_fwd_complex; FAE1_18_no_1_fwd_complex; FAE1_20_no_1_fwd_complex; FAE1_22_no_1_fwd_complex; FAE1_22_no_2_fwd_complex; FAE1_22_no_3_fwd_complex; FAE1_24_no_1_fwd_complex; FAE1_24_no_2_fwd_complex; FAE1_24_no_3_fwd_complex; FAE1_26_no_1_fwd_complex; FAE2_14_no_1_fwd_complex; FAE2_16_no_1_fwd_complex; FAE2_18_no_1_fwd_complex; FAE2_20_no_1_fwd_complex; FAE2_22_no_1_fwd_complex; FAE2_24_no_1_fwd_complex; FAE2_26_no_1_fwd_complex; FAE3_14_no_1_fwd_complex; FAE3_16_no_1_fwd_complex; FAE3_18_no_1_fwd_complex; FAE3_20_no_1_fwd_complex; FAE3_22_no_1_fwd_complex; FAE3_24_no_1_fwd_complex; FAE3_26_no_1_fwd_complex; FAE4_14_no_1_fwd_complex; FAE4_16_no_1_fwd_complex; FAE4_18_no_1_fwd_complex; FAE4_20_no_1_fwd_complex; FAE4_22_no_1_fwd_complex; FAE4_24_no_1_fwd_complex; FAE4_26_no_1_fwd_complex; FA200COAabcp_no_1_fwd_complex; FA200COAabcp_no_2_fwd_complex; FA220COAabcp_no_1_fwd_complex; FA220COAabcp_no_2_fwd_complex; RMNDH_no_1_fwd_complex.

Boundary reactions, cytoplasm, leaves the system: RMNDH_no_1_rvs_complex; RHAMLAC_no_1_fwd_complex; RHAMLAC_no_1_rvs_complex; RHAMDH_no_1_fwd_complex; KDRALD_no_1_fwd_complex; DHAKx_no_1_fwd_complex; FBAx_no_1_fwd_complex; FBAx_no_1_rvs_complex; FBAx_no_2_fwd_complex; FBAx_no_2_rvs_complex; FBPx_no_1_fwd_complex; TKT2x_no_1_fwd_complex; TKT2x_no_1_rvs_complex; TKT2x_no_2_fwd_complex; TKT2x_no_2_rvs_complex; FBA3x_no_1_fwd_complex; FBA3x_no_1_rvs_complex; FBA3x_no_2_fwd_complex; FBA3x_no_2_rvs_complex; FBA3x_no_3_fwd_complex; FBA3x_no_3_rvs_complex; SHBPH_no_1_fwd_complex; TKT1x_no_1_fwd_complex; TKT1x_no_1_rvs_complex; TKT1x_no_2_fwd_complex; TKT1x_no_2_rvs_complex; TKT1x_no_3_fwd_complex; TKT1x_no_3_rvs_complex; RPIx_no_1_fwd_complex; RPIx_no_1_rvs_complex; RPIx_no_2_fwd_complex; RPIx_no_2_rvs_complex; AT250_GQ_6803479_misfolding; AT250_GQ_6803809_misfolding; AT250_GQ_6804502_misfolding; AT250_GQ_6805214_misfolding; PAS_FragB_0008_misfolding; PAS_FragB_0061_misfolding; PAS_FragB_0064_misfolding; PAS_FragD_0026_misfolding; PAS_c034_0014_misfolding; PAS_c121_0009_misfolding; PAS_c131_0017_misfolding; PAS_c131_0021_misfolding; PAS_chr1-1_0005_misfolding; PAS_chr1-1_0006_misfolding; PAS_chr1-1_0008_misfolding; PAS_chr1-1_0054_misfolding; PAS_chr1-1_0062_misfolding; PAS_chr1-1_0067_misfolding; PAS_chr1-1_0072_misfolding; PAS_chr1-1_0079_misfolding; PAS_chr1-1_0107_misfolding; PAS_chr1-1_0111_misfolding; PAS_chr1-1_0114_misfolding; PAS_chr1-1_0132_misfolding; PAS_chr1-1_0163_misfolding; PAS_chr1-1_0164_misfolding; PAS_chr1-1_0184_misfolding; PAS_chr1-1_0195_misfolding; PAS_chr1-1_0262_misfolding; PAS_chr1-1_0275_misfolding; PAS_chr1-1_0277_misfolding; PAS_chr1-1_0280_misfolding; PAS_chr1-1_0282_misfolding; PAS_chr1-1_0299_misfolding; PAS_chr1-1_0309_misfolding; PAS_chr1-1_0313_misfolding; PAS_chr1-1_0323_misfolding; PAS_chr1-1_0324_misfolding; PAS_chr1-1_0357_misfolding; PAS_chr1-1_0360_misfolding; PAS_chr1-1_0373_misfolding; PAS_chr1-1_0389_misfolding; PAS_chr1-1_0390_misfolding; PAS_chr1-1_0394_misfolding; PAS_chr1-1_0397_misfolding; PAS_chr1-1_0402_misfolding; PAS_chr1-1_0424_misfolding; PAS_chr1-1_0427_misfolding; PAS_chr1-1_0430_misfolding; PAS_chr1-1_0436_misfolding; PAS_chr1-1_0448_misfolding; PAS_chr1-1_0457_misfolding; PAS_chr1-1_0490_misfolding; PAS_chr1-3_0016_misfolding; PAS_chr1-3_0023_misfolding; PAS_chr1-3_0028_misfolding; PAS_chr1-3_0029_misfolding; PAS_chr1-3_0033_misfolding; PAS_chr1-3_0054_misfolding; PAS_chr1-3_0078_misfolding; PAS_chr1-3_0100_misfolding; PAS_chr1-3_0122_misfolding; PAS_chr1-3_0130_misfolding; PAS_chr1-3_0187_misfolding; PAS_chr1-3_0191_misfolding; PAS_chr1-3_0195_misfolding; PAS_chr1-3_0211_misfolding; PAS_chr1-3_0239_misfolding; PAS_chr1-3_0240_misfolding; PAS_chr1-4_0003_misfolding; PAS_chr1-4_0009_misfolding; PAS_chr1-4_0015_misfolding; PAS_chr1-4_0042_misfolding; PAS_chr1-4_0047_misfolding; PAS_chr1-4_0049_misfolding; PAS_chr1-4_0074_misfolding; PAS_chr1-4_0075_misfolding; PAS_chr1-4_0082_misfolding; PAS_chr1-4_0083_misfolding; PAS_chr1-4_0095_misfolding; PAS_chr1-4_0110_misfolding; PAS_chr1-4_0139_misfolding; PAS_chr1-4_0141_misfolding; PAS_chr1-4_0144_misfolding; PAS_chr1-4_0150_misfolding; PAS_chr1-4_0153_misfolding; PAS_chr1-4_0160_misfolding; PAS_chr1-4_0181_misfolding; PAS_chr1-4_0188_misfolding; PAS_chr1-4_0198_misfolding; PAS_chr1-4_0218_misfolding; PAS_chr1-4_0222_misfolding; PAS_chr1-4_0234_misfolding; PAS_chr1-4_0249_misfolding; PAS_chr1-4_0253_misfolding; PAS_chr1-4_0264_misfolding; PAS_chr1-4_0292_misfolding; PAS_chr1-4_0293_misfolding; PAS_chr1-4_0295_misfolding; PAS_chr1-4_0303_misfolding; PAS_chr1-4_0314_misfolding; PAS_chr1-4_0329_misfolding; PAS_chr1-4_0338_misfolding; PAS_chr1-4_0380_misfolding; PAS_chr1-4_0390_misfolding; PAS_chr1-4_0392_misfolding; PAS_chr1-4_0393_misfolding; PAS_chr1-4_0429_misfolding; PAS_chr1-4_0447_misfolding; PAS_chr1-4_0450_misfolding; PAS_chr1-4_0463_misfolding; PAS_chr1-4_0489_misfolding; PAS_chr1-4_0496_misfolding; PAS_chr1-4_0519_misfolding; PAS_chr1-4_0524_misfolding; PAS_chr1-4_0534_misfolding; PAS_chr1-4_0545_misfolding; PAS_chr1-4_0551_misfolding.

Boundary reactions, cytoplasm, leaves the system: PAS_chr1-4_0561_misfolding; PAS_chr1-4_0566_misfolding; PAS_chr1-4_0579_misfolding; PAS_chr1-4_0598_misfolding; PAS_chr1-4_0604_misfolding; PAS_chr1-4_0608_misfolding; PAS_chr1-4_0644_misfolding; PAS_chr1-4_0659_misfolding; PAS_chr1-4_0669_misfolding; PAS_chr1-4_0697_misfolding; PAS_chr2-1_0011_misfolding; PAS_chr2-1_0014_misfolding; PAS_chr2-1_0016_misfolding; PAS_chr2-1_0037_misfolding; PAS_chr2-1_0047_misfolding; PAS_chr2-1_0060_misfolding; PAS_chr2-1_0067_misfolding; PAS_chr2-1_0093_misfolding; PAS_chr2-1_0101_misfolding; PAS_chr2-1_0107_misfolding; PAS_chr2-1_0110_misfolding; PAS_chr2-1_0115_misfolding; PAS_chr2-1_0121_misfolding; PAS_chr2-1_0158_misfolding; PAS_chr2-1_0160_misfolding; PAS_chr2-1_0173_misfolding; PAS_chr2-1_0178_misfolding; PAS_chr2-1_0191_misfolding; PAS_chr2-1_0198_misfolding; PAS_chr2-1_0202_misfolding; PAS_chr2-1_0209_misfolding; PAS_chr2-1_0221_misfolding; PAS_chr2-1_0223_misfolding; PAS_chr2-1_0224_misfolding; PAS_chr2-1_0246_misfolding; PAS_chr2-1_0269_misfolding; PAS_chr2-1_0273_misfolding; PAS_chr2-1_0292_misfolding; PAS_chr2-1_0308_misfolding; PAS_chr2-1_0311_misfolding; PAS_chr2-1_0313_misfolding; PAS_chr2-1_0343_misfolding; PAS_chr2-1_0346_misfolding; PAS_chr2-1_0358_misfolding; PAS_chr2-1_0360_misfolding; PAS_chr2-1_0368_misfolding; PAS_chr2-1_0391_misfolding; PAS_chr2-1_0402_misfolding; PAS_chr2-1_0415_misfolding; PAS_chr2-1_0422_misfolding; PAS_chr2-1_0424_misfolding; PAS_chr2-1_0437_misfolding; PAS_chr2-1_0453_misfolding; PAS_chr2-1_0472_misfolding; PAS_chr2-1_0473_misfolding; PAS_chr2-1_0478_misfolding; PAS_chr2-1_0487_misfolding; PAS_chr2-1_0533_misfolding; PAS_chr2-1_0543_misfolding; PAS_chr2-1_0547_misfolding; PAS_chr2-1_0557_misfolding; PAS_chr2-1_0573_misfolding; PAS_chr2-1_0577_misfolding; PAS_chr2-1_0593_misfolding; PAS_chr2-1_0612_misfolding; PAS_chr2-1_0615_misfolding; PAS_chr2-1_0626_misfolding; PAS_chr2-1_0628_misfolding; PAS_chr2-1_0637_misfolding; PAS_chr2-1_0652_misfolding; PAS_chr2-1_0657_misfolding; PAS_chr2-1_0660_misfolding; PAS_chr2-1_0667_misfolding; PAS_chr2-1_0679_misfolding; PAS_chr2-1_0681_misfolding; PAS_chr2-1_0684_misfolding; PAS_chr2-1_0710_misfolding; PAS_chr2-1_0736_misfolding; PAS_chr2-1_0749_misfolding; PAS_chr2-1_0752_misfolding; PAS_chr2-1_0767_misfolding; PAS_chr2-1_0769_misfolding; PAS_chr2-1_0770_misfolding; PAS_chr2-1_0771_misfolding; PAS_chr2-1_0775_misfolding; PAS_chr2-1_0777_misfolding; PAS_chr2-1_0785_misfolding; PAS_chr2-1_0870_misfolding; PAS_chr2-1_0871_misfolding; PAS_chr2-1_0885_misfolding; PAS_chr2-2_0024_misfolding; PAS_chr2-2_0034_misfolding; PAS_chr2-2_0053_misfolding; PAS_chr2-2_0059_misfolding; PAS_chr2-2_0060_misfolding; PAS_chr2-2_0070_misfolding; PAS_chr2-2_0075_misfolding; PAS_chr2-2_0112_misfolding; PAS_chr2-2_0113_misfolding; PAS_chr2-2_0137_misfolding; PAS_chr2-2_0142_misfolding; PAS_chr2-2_0145_misfolding; PAS_chr2-2_0159_misfolding; PAS_chr2-2_0162_misfolding; PAS_chr2-2_0174_misfolding; PAS_chr2-2_0177_misfolding; PAS_chr2-2_0182_misfolding; PAS_chr2-2_0204_misfolding; PAS_chr2-2_0219_misfolding; PAS_chr2-2_0227_misfolding; PAS_chr2-2_0238_misfolding; PAS_chr2-2_0267_misfolding; PAS_chr2-2_0288_misfolding; PAS_chr2-2_0302_misfolding; PAS_chr2-2_0309_misfolding; PAS_chr2-2_0311_misfolding; PAS_chr2-2_0314_misfolding; PAS_chr2-2_0317_misfolding; PAS_chr2-2_0318_misfolding; PAS_chr2-2_0322_misfolding; PAS_chr2-2_0329_misfolding; PAS_chr2-2_0337_misfolding; PAS_chr2-2_0359_misfolding; PAS_chr2-2_0382_misfolding; PAS_chr2-2_0402_misfolding; PAS_chr2-2_0408_misfolding; PAS_chr2-2_0423_misfolding; PAS_chr2-2_0437_misfolding; PAS_chr2-2_0446_misfolding; PAS_chr2-2_0480_misfolding; PAS_chr3_0006_misfolding; PAS_chr3_0014_misfolding; PAS_chr3_0039_misfolding; PAS_chr3_0052_misfolding; PAS_chr3_0062_misfolding; PAS_chr3_0082_misfolding; PAS_chr3_0085_misfolding; PAS_chr3_0095_misfolding; PAS_chr3_0144_misfolding; PAS_chr3_0156_misfolding; PAS_chr3_0165_misfolding; PAS_chr3_0166_misfolding; PAS_chr3_0167_misfolding; PAS_chr3_0188_misfolding; PAS_chr3_0199_misfolding; PAS_chr3_0216_misfolding; PAS_chr3_0230_misfolding; PAS_chr3_0253_misfolding; PAS_chr3_0257_misfolding; PAS_chr3_0262_misfolding.

Boundary reactions, cytoplasm, leaves the system: PAS_chr3_0277_misfolding; PAS_chr3_0281_misfolding; PAS_chr3_0283_misfolding; PAS_chr3_0285_misfolding; PAS_chr3_0294_misfolding; PAS_chr3_0330_misfolding; PAS_chr3_0342_misfolding; PAS_chr3_0349_misfolding; PAS_chr3_0354_misfolding; PAS_chr3_0361_misfolding; PAS_chr3_0366_misfolding; PAS_chr3_0376_misfolding; PAS_chr3_0377_misfolding; PAS_chr3_0381_misfolding; PAS_chr3_0388_misfolding; PAS_chr3_0399_misfolding; PAS_chr3_0403_misfolding; PAS_chr3_0406_misfolding; PAS_chr3_0410_misfolding; PAS_chr3_0417_misfolding; PAS_chr3_0446_misfolding; PAS_chr3_0447_misfolding; PAS_chr3_0448_misfolding; PAS_chr3_0449_misfolding; PAS_chr3_0456_misfolding; PAS_chr3_0471_misfolding; PAS_chr3_0506_misfolding; PAS_chr3_0510_misfolding; PAS_chr3_0512_misfolding; PAS_chr3_0528_misfolding; PAS_chr3_0566_misfolding; PAS_chr3_0569_misfolding; PAS_chr3_0591_misfolding; PAS_chr3_0604_misfolding; PAS_chr3_0606_misfolding; PAS_chr3_0630_misfolding; PAS_chr3_0634_misfolding; PAS_chr3_0646_misfolding; PAS_chr3_0648_misfolding; PAS_chr3_0667_misfolding; PAS_chr3_0675_misfolding; PAS_chr3_0676_misfolding; PAS_chr3_0693_misfolding; PAS_chr3_0704_misfolding; PAS_chr3_0726_misfolding; PAS_chr3_0731_misfolding; PAS_chr3_0743_misfolding; PAS_chr3_0744_misfolding; PAS_chr3_0754_misfolding; PAS_chr3_0761_misfolding; PAS_chr3_0770_misfolding; PAS_chr3_0781_misfolding; PAS_chr3_0783_misfolding; PAS_chr3_0788_misfolding; PAS_chr3_0826_misfolding; PAS_chr3_0832_misfolding; PAS_chr3_0834_misfolding; PAS_chr3_0841_misfolding; PAS_chr3_0842_misfolding; PAS_chr3_0843_misfolding; PAS_chr3_0867_misfolding; PAS_chr3_0870_misfolding; PAS_chr3_0876_misfolding; PAS_chr3_0881_misfolding; PAS_chr3_0887_misfolding; PAS_chr3_0890_misfolding; PAS_chr3_0899_misfolding; PAS_chr3_0915_misfolding; PAS_chr3_0918_misfolding; PAS_chr3_0932_misfolding; PAS_chr3_0936_misfolding; PAS_chr3_0943_misfolding; PAS_chr3_0949_misfolding; PAS_chr3_0951_misfolding; PAS_chr3_0954_misfolding; PAS_chr3_0962_misfolding; PAS_chr3_0965_misfolding; PAS_chr3_0987_misfolding; PAS_chr3_0996_misfolding; PAS_chr3_1002_misfolding; PAS_chr3_1006_misfolding; PAS_chr3_1007_misfolding; PAS_chr3_1024_misfolding; PAS_chr3_1025_misfolding; PAS_chr3_1028_misfolding; PAS_chr3_1031_misfolding; PAS_chr3_1037_misfolding; PAS_chr3_1084_misfolding; PAS_chr3_1091_misfolding; PAS_chr3_1115_misfolding; PAS_chr3_1126_misfolding; PAS_chr3_1138_misfolding; PAS_chr3_1192_misfolding; PAS_chr3_1194_misfolding; PAS_chr3_1197_misfolding; PAS_chr3_1255_misfolding; PAS_chr4_0023_misfolding; PAS_chr4_0043_misfolding; PAS_chr4_0050_misfolding; PAS_chr4_0060_misfolding; PAS_chr4_0065_misfolding; PAS_chr4_0081_misfolding; PAS_chr4_0112_misfolding; PAS_chr4_0137_misfolding; PAS_chr4_0147_misfolding; PAS_chr4_0150_misfolding; PAS_chr4_0167_misfolding; PAS_chr4_0173_misfolding; PAS_chr4_0191_misfolding; PAS_chr4_0196_misfolding; PAS_chr4_0197_misfolding; PAS_chr4_0212_misfolding; PAS_chr4_0226_misfolding; PAS_chr4_0233_misfolding; PAS_chr4_0247_misfolding; PAS_chr4_0255_misfolding; PAS_chr4_0266_misfolding; PAS_chr4_0276_misfolding; PAS_chr4_0280_misfolding; PAS_chr4_0285_misfolding; PAS_chr4_0294_misfolding; PAS_chr4_0300_misfolding; PAS_chr4_0314_misfolding; PAS_chr4_0330_misfolding; PAS_chr4_0335_misfolding; PAS_chr4_0336_misfolding; PAS_chr4_0338_misfolding; PAS_chr4_0339_misfolding; PAS_chr4_0341_misfolding; PAS_chr4_0343_misfolding; PAS_chr4_0344_misfolding; PAS_chr4_0352_misfolding; PAS_chr4_0356_misfolding; PAS_chr4_0369_misfolding; PAS_chr4_0387_misfolding; PAS_chr4_0393_misfolding; PAS_chr4_0401_misfolding; PAS_chr4_0405_misfolding; PAS_chr4_0408_misfolding; PAS_chr4_0415_misfolding; PAS_chr4_0418_misfolding; PAS_chr4_0433_misfolding; PAS_chr4_0437_misfolding; PAS_chr4_0470_misfolding; PAS_chr4_0478_misfolding; PAS_chr4_0522_misfolding; PAS_chr4_0550_misfolding; PAS_chr4_0576_misfolding; PAS_chr4_0578_misfolding; PAS_chr4_0593_misfolding.

Boundary reactions, cytoplasm, leaves the system: PAS_chr4_0613_misfolding; PAS_chr4_0624_misfolding; PAS_chr4_0648_misfolding; PAS_chr4_0664_misfolding; PAS_chr4_0665_misfolding; PAS_chr4_0677_misfolding; PAS_chr4_0684_misfolding; PAS_chr4_0700_misfolding; PAS_chr4_0703_misfolding; PAS_chr4_0709_misfolding; PAS_chr4_0730_misfolding; PAS_chr4_0731_misfolding; PAS_chr4_0736_misfolding; PAS_chr4_0783_misfolding; PAS_chr4_0785_misfolding; PAS_chr4_0786_misfolding; PAS_chr4_0790_misfolding; PAS_chr4_0815_misfolding; PAS_chr4_0816_misfolding; PAS_chr4_0818_misfolding; PAS_chr4_0826_misfolding; PAS_chr4_0842_misfolding; PAS_chr4_0847_misfolding; PAS_chr4_0865_misfolding; PAS_chr4_0907_misfolding; PAS_chr4_0912_misfolding; PAS_chr4_0922_misfolding; PAS_chr4_0925_misfolding; PAS_chr4_0940_misfolding; PAS_chr4_0968_misfolding; PAS_chr4_0974_misfolding; PAS_chr4_0988_misfolding; PAS_chr4_0990_misfolding; PAS_chr4_0996_misfolding; PAS_chr2-1_0850_sp; sec_RAC_complex; sec_Sgt2_Get4_Get5_complex; sec_Get3_complex; sec_Dsk2p_Rad23p_Png1p_Uba1p_complex; sec_Dsk2p_Rad23p_Uba1p_complex; sec_Apl6p_Aps3p_Apm3p_Apl5p_Vam3p_Clc1p_Chc1p_Arf1p_Swa2p_Vps1p_complex; sec_Gga1p_Gga2p_Arf1p_Apl4p_Apl2p_Apm1p_Aps1p_Chc1p_Clc1p_Pep12p_Vps45p_Vps5p_Swa2p_complex; sec_Vps4p_Vps27p_Apl6p_Aps3p_Apm3p_Apl5p_Vam3p_complex; sec_Arf1p_Sec3p_Sec5p_Sec6p_Sec8p_Sec10p_Sec15p_Exo70p_Exo84p_Sec4p_Chc1p_Clc1p_complex; sec_Arf1p_Pep12p_Swa2p_Chc1p_Clc1p_Apl4p_Apl2p_Apm1p_Aps1p_complex; sec_Vps1p_Chc1p_Clc1p_complex; PAS_FragB_0049_misfolding; PAS_chr1-1_0036_misfolding; PAS_chr1-1_0048_misfolding; PAS_chr1-1_0150_misfolding; PAS_chr1-1_0180_misfolding; PAS_chr1-1_0181_misfolding; PAS_chr1-1_0294_misfolding; PAS_chr1-1_0367_misfolding; PAS_chr1-3_0053_misfolding; PAS_chr1-3_0057_misfolding; PAS_chr1-3_0140_misfolding; PAS_chr1-4_0010_misfolding; PAS_chr1-4_0034_misfolding; PAS_chr1-4_0113_misfolding; PAS_chr1-4_0134_misfolding; PAS_chr1-4_0158_misfolding; PAS_chr1-4_0210_misfolding; PAS_chr1-4_0231_misfolding; PAS_chr1-4_0317_misfolding; PAS_chr1-4_0334_misfolding; PAS_chr1-4_0432_misfolding; PAS_chr1-4_0452_misfolding; PAS_chr1-4_0546_misfolding; PAS_chr1-4_0550_misfolding; PAS_chr2-1_0076_misfolding; PAS_chr2-1_0282_misfolding; PAS_chr2-1_0297_misfolding; PAS_chr2-1_0448_misfolding; PAS_chr2-1_0537_misfolding; PAS_chr2-1_0788_misfolding; PAS_chr2-1_0892_misfolding; PAS_chr2-2_0066_misfolding; PAS_chr2-2_0415_misfolding; PAS_chr3_0122_misfolding; PAS_chr3_0143_misfolding; PAS_chr3_0280_misfolding; PAS_chr3_0509_misfolding; PAS_chr3_0534_misfolding; PAS_chr3_0614_misfolding; PAS_chr3_0690_misfolding; PAS_chr3_0856_misfolding; PAS_chr3_0924_misfolding; PAS_chr3_0990_misfolding; PAS_chr3_1098_misfolding; PAS_chr4_0078_misfolding; PAS_chr4_0088_misfolding; PAS_chr4_0225_misfolding; PAS_chr4_0297_misfolding; PAS_chr4_0322_misfolding; PAS_chr4_0484_misfolding; PAS_chr4_0552_misfolding; PAS_chr4_0600_misfolding; PAS_chr4_0650_misfolding; PAS_chr4_0695_misfolding; PAS_chr4_0746_misfolding; PAS_chr4_0798_misfolding; PAS_chr4_0852_misfolding; Mach_Ribosome_complex; Mach_Ribosome_Assembly_Factors_complex; Mach_proteasome_complex; AT250_GQ_6800282_misfolding; AT250_GQ_6803480_misfolding; AT250_GQ_6803631_misfolding; AT250_GQ_6804763_misfolding; AT250_GQ_6805098_misfolding; PAS_FragB_0036_misfolding; PAS_FragD_0013_misfolding; PAS_FragD_0014_misfolding; PAS_c034_0038_misfolding; PAS_c131_0011_misfolding; PAS_chr1-1_0031_misfolding; PAS_chr1-1_0076_misfolding; PAS_chr1-1_0183_misfolding; PAS_chr1-1_0186_misfolding; PAS_chr1-1_0189_misfolding; PAS_chr1-1_0199_misfolding; PAS_chr1-1_0216_misfolding; PAS_chr1-1_0219_misfolding; PAS_chr1-1_0236_misfolding; PAS_chr1-1_0283_misfolding; PAS_chr1-1_0302_misfolding; PAS_chr1-1_0337_misfolding; PAS_chr1-1_0345_misfolding; PAS_chr1-1_0363_misfolding; PAS_chr1-1_0364_misfolding; PAS_chr1-1_0382_misfolding; PAS_chr1-1_0439_misfolding; PAS_chr1-1_0446_misfolding; PAS_chr1-3_0034_misfolding; PAS_chr1-3_0068_misfolding; PAS_chr1-3_0101_misfolding; PAS_chr1-3_0115_misfolding; PAS_chr1-3_0151_misfolding; PAS_chr1-3_0193_misfolding; PAS_chr1-3_0258_misfolding; PAS_chr1-3_0300_misfolding; PAS_chr1-4_0063_misfolding; PAS_chr1-4_0117_misfolding; PAS_chr1-4_0235_misfolding; PAS_chr1-4_0239_misfolding; PAS_chr1-4_0262_misfolding; PAS_chr1-4_0275_misfolding; PAS_chr1-4_0352_misfolding; PAS_chr1-4_0353_misfolding.

Boundary reactions, cytoplasm, leaves the system: PAS_chr1-4_0412_misfolding; PAS_chr1-4_0422_misfolding; PAS_chr1-4_0461_misfolding; PAS_chr1-4_0471_misfolding; PAS_chr1-4_0491_misfolding; PAS_chr1-4_0504_misfolding; PAS_chr1-4_0507_misfolding; PAS_chr1-4_0521_misfolding; PAS_chr1-4_0567_misfolding; PAS_chr1-4_0589_misfolding; PAS_chr1-4_0680_misfolding; PAS_chr2-1_0022_misfolding; PAS_chr2-1_0086_misfolding; PAS_chr2-1_0087_misfolding; PAS_chr2-1_0105_misfolding; PAS_chr2-1_0122_misfolding; PAS_chr2-1_0164_misfolding; PAS_chr2-1_0188_misfolding; PAS_chr2-1_0222_misfolding; PAS_chr2-1_0267_misfolding; PAS_chr2-1_0291_misfolding; PAS_chr2-1_0362_misfolding; PAS_chr2-1_0380_misfolding; PAS_chr2-1_0410_misfolding; PAS_chr2-1_0482_misfolding; PAS_chr2-1_0483_misfolding; PAS_chr2-1_0486_misfolding; PAS_chr2-1_0584_misfolding; PAS_chr2-1_0597_misfolding; PAS_chr2-1_0634_misfolding; PAS_chr2-1_0656_misfolding; PAS_chr2-1_0658_misfolding; PAS_chr2-1_0728_misfolding; PAS_chr2-1_0779_misfolding; PAS_chr2-1_0783_misfolding; PAS_chr2-2_0054_misfolding; PAS_chr2-2_0073_misfolding; PAS_chr2-2_0106_misfolding; PAS_chr2-2_0109_misfolding; PAS_chr2-2_0229_misfolding; PAS_chr2-2_0247_misfolding; PAS_chr2-2_0257_misfolding; PAS_chr2-2_0326_misfolding; PAS_chr2-2_0341_misfolding; PAS_chr2-2_0412_misfolding; PAS_chr2-2_0476_misfolding; PAS_chr3_0038_misfolding; PAS_chr3_0054_misfolding; PAS_chr3_0091_misfolding; PAS_chr3_0117_misfolding; PAS_chr3_0194_misfolding; PAS_chr3_0202_misfolding; PAS_chr3_0223_misfolding; PAS_chr3_0335_misfolding; PAS_chr3_0432_misfolding; PAS_chr3_0450_misfolding; PAS_chr3_0457_misfolding; PAS_chr3_0549_misfolding; PAS_chr3_0596_misfolding; PAS_chr3_0672_misfolding; PAS_chr3_0699_misfolding; PAS_chr3_0710_misfolding; PAS_chr3_0748_misfolding; PAS_chr3_0762_misfolding; PAS_chr3_0776_misfolding; PAS_chr3_0898_misfolding; PAS_chr3_1057_misfolding; PAS_chr3_1069_misfolding; PAS_chr3_1083_misfolding; PAS_chr3_1176_misfolding; PAS_chr3_1200_misfolding; PAS_chr4_0041_misfolding; PAS_chr4_0066_misfolding; PAS_chr4_0082_misfolding; PAS_chr4_0094_misfolding; PAS_chr4_0107_misfolding; PAS_chr4_0131_misfolding; PAS_chr4_0139_misfolding; PAS_chr4_0180_misfolding; PAS_chr4_0201_misfolding; PAS_chr4_0208_misfolding; PAS_chr4_0211_misfolding; PAS_chr4_0246_misfolding; PAS_chr4_0267_misfolding; PAS_chr4_0292_misfolding; PAS_chr4_0348_misfolding; PAS_chr4_0374_misfolding; PAS_chr4_0394_misfolding; PAS_chr4_0402_misfolding; PAS_chr4_0412_misfolding; PAS_chr4_0413_misfolding; PAS_chr4_0414_misfolding; PAS_chr4_0456_misfolding; PAS_chr4_0506_misfolding; PAS_chr4_0524_misfolding; PAS_chr4_0528_misfolding; PAS_chr4_0668_misfolding; PAS_chr4_0669_misfolding; PAS_chr4_0776_misfolding; PAS_chr4_0808_misfolding; PAS_chr4_0814_misfolding; PAS_chr4_0982_misfolding; dummyER_folding; dummyER_sp; dummy.